One subsystem of AGORA2 Clostridioides difficile 050 P50 2011, a genome-scale metabolic model of Clostridioides difficile 050 P50 2011, version 2.01: 14 reactions and 34 genes.

1. 1,4-beta-D-Glucan glucohydrolase, EC 3.2.1.21
   cellobiose + H2O => 2 D-glucose  (cytosol)
   Genes: HMPREF1123_RS18520 or HMPREF1123_RS12965 or WP_032511766.1 or HMPREF1123_RS18155 or HMPREF1123_RS18675 or WP_003425554.1
   MetaNetX MNXR6106

2. beta-glucosidase (methyl-alpha-D-glucoside), EC 3.2.1.21
   H2O + alpha-Methyl-D-glucoside <=> D-glucose + methanol  (cytosol)
   Genes: HMPREF1123_RS12965 or WP_032511766.1 or HMPREF1123_RS18520 or HMPREF1123_RS18675 or WP_003425554.1 or HMPREF1123_RS18155
   MetaNetX MNXR94312

3. beta-glucosidase, EC 3.2.1.21
   H2O + beta-Methylglucoside <=> D-glucose + methanol  (cytosol)
   Genes: HMPREF1123_RS18155 or HMPREF1123_RS18675 or WP_003425554.1 or HMPREF1123_RS18520 or HMPREF1123_RS12965 or WP_032511766.1
   MetaNetX MNXR94313

4. Maltose phosphorylase, EC 2.4.1.8
   Maltose + phosphate <=> beta D-Glucose 1-phosphate + D-glucose  (cytosol)
   Genes: (HMPREF1123_RS18700 or HMPREF1123_RS04900 or WP_003430509.1) and (HMPREF1123_RS18700 or HMPREF1123_RS04900)
   MetaNetX MNXR93724

5. alpha,alpha-Trehalose:orthophosphate beta-D-glucosyltransferase, EC 2.4.1.64
   phosphate + Trehalose <=> beta D-Glucose 1-phosphate + D-glucose  (cytosol)
   Genes: (HMPREF1123_RS18700 or WP_003430509.1 or HMPREF1123_RS04900) and (HMPREF1123_RS04900 or HMPREF1123_RS18700)
   MetaNetX MNXR93767

6. Sucrose:sucrose 1F-beta-D-fructosyltransferase
   2 Sucrose <=> 1F-beta-D-Fructosylsucrose + D-glucose  (cytosol)
   Genes: HMPREF1123_RS05470 or KNZ77_RS17825

7. beta-fructofuranosidase, EC 3.2.1.26
   H2O + Sucrose 6-phosphate => D-Fructose + D-Glucose 6-phosphate  (cytosol)
   Genes: HMPREF1123_RS01235 or HMPREF1123_RS01230
   MetaNetX MNXR82862

8. glycogen synthase (ADPGlc), EC 2.4.1.21
   ADP alpha-D-glucoside(2-) => ADP + Glycogen + H+  (cytosol)
   Genes: HMPREF1123_RS13280
   MetaNetX MNXR80378

9. glycogen phosphorylase
   Glycogen + phosphate => D-Glucose 1-phosphate  (cytosol)
   Genes: HMPREF1123_RS13285
   MetaNetX MNXR93939

10. 3 phospho D glyceroyl phosphate alpha D glucose 1 phosphate 6 phosphotransferase
   3-Phospho-D-glyceroyl phosphate + D-Glucose 1-phosphate <=> 3-Phospho-D-glycerate + Alpha-D-Glucose 1,6-bisphosphate  (cytosol)
   Genes: WP_009891452.1 or HMPREF1123_RS09990
   MetaNetX MNXR33785

11. Alpha-Glucosidase, EC 3.2.1.20
   H2O + Maltose => 2 D-glucose  (cytosol)
   Genes: (WP_003427260.1 or WP_003426300.1 or HMPREF1123_RS18370) or (HMPREF1123_RS18470 or WP_003427251.1 or WP_003431128.1 or HMPREF1123_RS14570 or HMPREF1123_RS01940)
   KEGG R00028; MetaNetX MNXR101350

12. maltose-6-phosphate hydrolase, EC 3.2.1.122
   H2O + Maltose 6-phosphate => D-Glucose 6-phosphate + D-glucose  (cytosol)
   Genes: HMPREF1123_RS03670 or HMPREF1123_RS18315 or HMPREF1123_RS13195 or HMPREF1123_RS08325
   MetaNetX MNXR93691

13. maltose O-acetyltransferase, EC 2.3.1.79
   Acetyl-CoA + Maltose <=> Acetyl-maltose + CoA  (cytosol)
   Genes: WP_004453578.1 or HMPREF1123_RS12415 or HMPREF1123_RS13235 or WP_003430125.1
   MetaNetX MNXR3392

14. trehalose-6-phosphate hydrolase, EC 3.2.1.93
   H2O + alpha,alpha-Trehalose 6-phosphate => D-Glucose 6-phosphate + D-glucose  (cytosol)
   Genes: HMPREF1123_RS18500
   MetaNetX MNXR93690

Subsystem: Starch and sucrose metabolism